163_or_mb1_mdr_rdr_dp_mb2_lib_bz_fix (JorgeAEP/JorgeEspejel_MasterThesis): Glycolysis / Gluconeogenesis
Organism: an organism or community that the file does not name
18 reactions and 27 genes.
The model file names no subsystems; reactions are grouped by the subsystem or pathway that their identifiers have in BiGG, VMH, KEGG or MetaCyc, so a group may be only a fragment of its pathway.

reaction | equation | compartment | EC | gene rule | PMID
Enolase | D-Glycerate 2-phosphate <=> H2O + Phosphoenolpyruvate | cytosol | 4.2.1.11 | PLDIME_00938 | -
Pyruvate kinase | ADP + H+ + Phosphoenolpyruvate => ATP + Pyruvate | cytosol | 2.7.1.40 | PLDIME_00515 or PLDIME_01713 or PLDIME_03476 | -
L-lactate dehydrogenase | L-Lactate + NAD+ <=> H+ + NADH + Pyruvate | cytosol | 1.1.1.27 | PLDIME_05697 | -
Pyruvate dehydrogenase | CoA + NAD+ + Pyruvate => Acetyl-CoA + CO2 + NADH | cytosol | 1.2.1.51, 1.2.4.1, 1.8.1.4, 2.3.1.12 | PLDIME_04368 or (PLDIME_04368 and PLDIME_04369) or (PLDIME_00492 and PLDIME_01668 and PLDIME_01669) or (PLDIME_01668 and PLDIME_01669 and PLDIME_02180) | -
Phosphoenolpyruvate synthase | ATP + H2O + Pyruvate => AMP + 2 H+ + Phosphoenolpyruvate + Phosphate | cytosol | 2.7.9.2 | PLDIME_00349 | -
Fructose-bisphosphate aldolase | D-Fructose 1,6-bisphosphate <=> Dihydroxyacetone phosphate + Glyceraldehyde 3-phosphate | cytosol | 4.1.2.13 | PLDIME_02638 or PLDIME_04124 | -
Triose-phosphate isomerase | Dihydroxyacetone phosphate <=> Glyceraldehyde 3-phosphate | cytosol | 5.3.1.1 | PLDIME_01338 | -
Glyceraldehyde-3-phosphate dehydrogenase | Glyceraldehyde 3-phosphate + NAD+ + Phosphate <=> 3-Phospho-D-glyceroyl phosphate + H+ + NADH | cytosol | 1.2.1.12, 1.2.1.59 | PLDIME_03549 or PLDIME_04104 | -
Glyceraldehyde-3-phosphate dehydrogenase (NAD(P)+) (phosphorylating) | 3-Phospho-D-glyceroyl phosphate + H+ + NADPH => Glyceraldehyde 3-phosphate + NADP+ + Phosphate | cytosol | 1.2.1.13, 1.2.1.59 | PLDIME_04484 | -
Phosphoglycerate kinase | 3-Phospho-D-glycerate + ATP <=> 3-Phospho-D-glyceroyl phosphate + ADP | cytosol | 2.7.2.3 | PLDIME_02635 | -
Fructose-bisphosphatase | D-Fructose 1,6-bisphosphate + H2O => D-Fructose 6-phosphate + Phosphate | cytosol | 3.1.3.11 | PLDIME_01809 or PLDIME_04852 | -
Glucose-6-phosphate isomerase | D-Glucose 6-phosphate <=> D-Fructose 6-phosphate | cytosol | 5.3.1.9 | PLDIME_03132 | -
Glucose-1-phosphatase | D-Glucose 1-phosphate + H2O => D-Glucose + Phosphate | cytosol | 3.1.3.10 | PLDIME_04852 or PLDIME_05812 | -
Aldose 1-epimerase (glucose) | D-Glucose (glc__bD_c) <=> D-Glucose (glc__D_c) | cytosol | - | PLDIME_00280 | -
Hexokinase (D-glucose:ATP) | ATP + D-Glucose => ADP + D-Glucose 6-phosphate + H+ | cytosol | 2.7.1.1, 2.7.1.2 | PLDIME_03551 | -
Glucose-6-phosphate phosphatase | D-Glucose 6-phosphate + H2O => D-Glucose + Phosphate | cytosol | 3.1.3.58, 3.1.3.9 | PLDIME_04852 or PLDIME_05812 | -
Glucose-1-phosphate adenylyltransferase | ATP + D-Glucose 1-phosphate + H+ => ADPglucose + Diphosphate | cytosol | 2.7.7.27 | - | -
Phosphoglycerate mutase | D-Glycerate 2-phosphate <=> 3-Phospho-D-glycerate | cytosol | 5.4.2.1, 5.4.2.11, 5.4.2.12 | PLDIME_01827 or PLDIME_05925 | -